One subsystem of iCN718 strain model 470.2672, a genome-scale metabolic model of Acinetobacter baumannii strain 470.2672: 13 reactions and 13 genes.

1. Arabinose-5-phosphate isomerase, EC 5.3.1.13
   D-Ribulose 5-phosphate ⇌ D-Arabinose 5-phosphate  (cytosol)
   Genes: ABAYE2492

2. 3-deoxy -D-manno-octulosonic -acid 8-phosphate synthase, EC 2.5.1.55
   D-Arabinose 5-phosphate + H2O + Phosphoenolpyruvate → 3-Deoxy-D-manno-octulosonate 8-phosphate + Phosphate  (cytosol)
   Genes: ABAYE1668

3. 3-deoxy-manno-octulosonate-8-phosphatase, EC 3.1.3.45
   H2O + 3-Deoxy-D-manno-octulosonate 8-phosphate → 3-Deoxy-D-manno-2-octulosonate + Phosphate  (cytosol)
   Genes: ABAYE2491

4. 3-deoxy-manno-octulosonate cytidylyltransferase, EC 2.7.7.38
   CTP C9H12N3O14P3 + 3-Deoxy-D-manno-2-octulosonate → CMP-3-deoxy-D-manno-octulosonate + Diphosphate  (cytosol)
   Genes: ABAYE2076

5. 3-deoxy-D-manno-octulosonic acid transferase, EC 2.4.99.12
   CMP-3-deoxy-D-manno-octulosonate + 2,3,2'3'-Tetrakis(beta-hydroxymyristoyl)-D-glucosaminyl-1,6-beta-D-glucosamine 1,4'-bisphosphate → CMP C9H12N3O8P + H+ + KDO-lipid IV(A)  (cytosol)
   Genes: ABAYE0175

6. 3-deoxy-D-manno-octulosonic acid transferase, EC 2.4.99.13
   CMP-3-deoxy-D-manno-octulosonate + KDO-lipid IV(A) → CMP C9H12N3O8P + H+ + KDO(2)-lipid IV(A)  (cytosol)
   Genes: ABAYE0175

7. UNGSA1
   Tetradecanoyl-ACP + UDP-N-acetyl-D-glucosamine → Acyl carrier protein + UDP-3-O-(3-hydroxytetradecanoyl)-N-acetylglucosamine  (cytosol)
   Genes: ABAYE1587

8. UDP-3-O-acetylglucosamine deacetylase, EC 3.5.1.108
   H2O + UDP-3-O-(3-hydroxytetradecanoyl)-N-acetylglucosamine → Acetate + UDP-3-O-(3-hydroxytetradecanoyl)-D-glucosamine  (cytosol)
   Genes: ABAYE0154

9. UNGSA2
   Tetradecanoyl-ACP + UDP-3-O-(3-hydroxytetradecanoyl)-D-glucosamine → Acyl carrier protein + H+ + UDP-2,3-bis(3-hydroxytetradecanoyl)glucosamine  (cytosol)
   Genes: ABAYE1585

10. Lipid A disaccaride synthase, EC 2.4.1.182
   2,3-Bis(3-hydroxytetradecanoyl)-beta-D-glucosaminyl 1-phosphate + UDP-2,3-bis(3-hydroxytetradecanoyl)glucosamine → H+ + Lipid A Disaccharide + UDP C9H11N2O12P2  (cytosol)
   Genes: ABAYE1983

11. Tetraacyldisaccharide 4'kinase, EC 2.7.1.130
   ATP C10H12N5O13P3 + Lipid A Disaccharide → ADP C10H12N5O10P2 + H+ + 2,3,2'3'-Tetrakis(beta-hydroxymyristoyl)-D-glucosaminyl-1,6-beta-D-glucosamine 1,4'-bisphosphate  (cytosol)
   Genes: ABAYE2077

12. UDDH23
   H2O + UDP-2,3-bis(3-hydroxytetradecanoyl)glucosamine → H+ + 2,3-Bis(3-hydroxytetradecanoyl)-beta-D-glucosaminyl 1-phosphate + UMP C9H11N2O9P  (cytosol)
   Genes: ABAYE1453

13. LAULKD
   KDO2-(lauroyl)-lipid4 + Tetradecanoyl-ACP → Acyl carrier protein + KDO(2)-lipid IV(A)  (cytosol)
   Genes: ABAYE0885 or ABAYE3343

Subsystem: Lipopolysaccharide biosynthesis